Model Exported from COBRA Toolbox (computer-aided-biotech/iMN22HE): Fructose and mannose metabolism
Organism: an organism or community that the file does not name
3 reactions and 2 genes.
The model file names no subsystems; reactions are grouped by the subsystem or pathway that their identifiers have in BiGG, VMH, KEGG or MetaCyc, so a group may be only a fragment of its pathway.

reaction | equation | compartment | EC | gene rule | PMID
D-Fructose 1-phosphate D-glyceraldehyde-3-phosphate-lyase | D-Fructose 1-phosphate => Dihydroxyacetone phosphate + D-Glyceraldehyde | cytosol | 4.1.2.13 | - | -
GDP-L-fucose:NADP+ 4-oxidoreductase | GDP-L-fucose + NADP+ <=> GDP-4-dehydro-6-deoxy-D-mannose + H+ + NADPH | cytosol | 1.1.1.271 | G_ANME2D_RS07615 | -
GTP:alpha-D-mannose-1-phosphate guanylyltransferase | GTP + H+ + D-Mannose 1-phosphate <=> GDP-D-mannose + Diphosphate | cytosol | 2.7.7.13 | G_ANME2D_RS05370 | -